# Microbial metabolism in diverse environments - Buchnera aphidicola LL01 (Acyrthosiphon pisum)
KEGG pathway bua01120
Organism: Buchnera aphidicola LL01 (Acyrthosiphon pisum) (Prokaryotes > Bacteria > Enterobacteria > Buchnera)
The steps and any description are KEGG's general ones. This genome's genes are matched to them by orthology.
Class: Pathway map

Pentose phosphate pathway, non-oxidative phase, fructose-6P => ribose-5P (module M00007, complete in this genome):
1. D-Fructose 6-phosphate + D-Glyceraldehyde 3-phosphate <=> D-Erythrose 4-phosphate + D-Xylulose 5-phosphate (R01067, EC 2.2.1.1). Catalysed by transketolase: CWO_00445.
2. D-Erythrose 4-phosphate + D-Fructose 6-phosphate <=> Sedoheptulose 7-phosphate + D-Glyceraldehyde 3-phosphate. Sedoheptulose 7-phosphate + D-Glyceraldehyde 3-phosphate <=> D-Erythrose 4-phosphate + D-Fructose 6-phosphate (R08575, EC 2.2.1.2). Catalysed by transaldolase: CWO_00440.
3. Sedoheptulose 7-phosphate + D-Glyceraldehyde 3-phosphate <=> D-Ribose 5-phosphate + D-Xylulose 5-phosphate (R01641, EC 2.2.1.1). Catalysed by transketolase: CWO_00445.
4. D-Xylulose 5-phosphate <=> D-Ribulose 5-phosphate. D-Ribulose 5-phosphate <=> D-Xylulose 5-phosphate (R01529, EC 5.1.3.1). Catalysed by ribulose-phosphate 3-epimerase: CWO_02830.
5. D-Ribulose 5-phosphate <=> D-Ribose 5-phosphate. D-Ribose 5-phosphate <=> D-Ribulose 5-phosphate (R01056, EC 5.3.1.6). Catalysed by ribose 5-phosphate isomerase A: CWO_02165.

Assimilatory sulfate reduction, sulfate => H2S (module M00176, complete in this genome):
1. Sulfate <=> Adenylyl sulfate. ATP + Sulfate <=> Diphosphate + Adenylyl sulfate (R00529, EC 2.7.7.4). Catalysed by sulfate adenylyltransferase subunit 1: CWO_02220; sulfate adenylyltransferase subunit 2: CWO_02225.
2. Adenylyl sulfate <=> 3'-Phosphoadenylyl sulfate. ATP + Adenylyl sulfate <=> ADP + 3'-Phosphoadenylyl sulfate (R00509, EC 2.7.1.25). Catalysed by adenylylsulfate kinase: CWO_02215.
3. 3'-Phosphoadenylyl sulfate <=> Sulfite. Thioredoxin + 3'-Phosphoadenylyl sulfate <=> Thioredoxin disulfide + Sulfite + Adenosine 3',5'-bisphosphate (R02021, EC 1.8.4.8). Catalysed by phosphoadenosine phosphosulfate reductase: CWO_02240.
4. Sulfite <=> Hydrogen sulfide. Hydrogen sulfide + 3 NADP+ + 3 H2O <=> Sulfite + 3 NADPH + 3 H+ (R00858, EC 1.8.1.2). Catalysed by sulfite reductase (NADPH) flavoprotein alpha-component: CWO_02250; sulfite reductase (NADPH) hemoprotein beta-component: CWO_02245.

Pentose phosphate pathway (Pentose phosphate cycle) (module M00004, partly present):
1. beta-D-Glucose 6-phosphate <=> D-Glucono-1,5-lactone 6-phosphate. Reaction R02736 or R10907. No gene is listed for this step.
2. D-Glucono-1,5-lactone 6-phosphate <=> 6-Phospho-D-gluconate. D-Glucono-1,5-lactone 6-phosphate + H2O <=> 6-Phospho-D-gluconate (R02035, EC 3.1.1.31). Catalysed by 6-phosphogluconolactonase: CWO_01530.
3. 6-Phospho-D-gluconate <=> D-Ribulose 5-phosphate. 6-Phospho-D-gluconate + NADP+ <=> D-Ribulose 5-phosphate + CO2 + NADPH + H+ (R01528, EC 1.1.1.44). Catalysed by 6-phosphogluconate dehydrogenase: CWO_00520. Alternatively: 6-Phospho-D-gluconate + NAD+ <=> D-Ribulose 5-phosphate + CO2 + NADH + H+ (R10221, EC 1.1.1.343). Catalysed by 6-phosphogluconate dehydrogenase: CWO_00520.
4. D-Ribulose 5-phosphate <=> D-Xylulose 5-phosphate. Reaction R01529 (CWO_02830), as in step 4 of module M00007.
5. From the product of step 3: D-Ribulose 5-phosphate <=> D-Ribose 5-phosphate. Reaction R01056 (CWO_02165), as in step 5 of module M00007.
6. D-Ribose 5-phosphate + D-Xylulose 5-phosphate <=> Sedoheptulose 7-phosphate + D-Glyceraldehyde 3-phosphate. Reaction R01641 (CWO_00445), as in step 3 of module M00007.
7. Sedoheptulose 7-phosphate + D-Glyceraldehyde 3-phosphate <=> D-Erythrose 4-phosphate + D-Fructose 6-phosphate. Reaction R08575 (CWO_00440), as in step 2 of module M00007.
8. D-Erythrose 4-phosphate + D-Xylulose 5-phosphate <=> D-Fructose 6-phosphate + D-Glyceraldehyde 3-phosphate. Reaction R01067 (CWO_00445), as in step 1 of module M00007.
9. D-Fructose 6-phosphate <=> alpha-D-Glucose 6-phosphate. alpha-D-Glucose 6-phosphate <=> D-Fructose 6-phosphate (R13199, EC 5.3.1.9). Catalysed by glucose-6-phosphate isomerase: pgi (CWO_03000).
10. alpha-D-Glucose 6-phosphate <=> beta-D-Glucose 6-phosphate (R02739, EC 5.3.1.9). Catalysed by glucose-6-phosphate isomerase: pgi.

Reductive pentose phosphate cycle (Calvin cycle) (module M00165, partly present):
1. CO2 + D-Ribulose 1,5-bisphosphate <=> 3-Phospho-D-glycerate. Reaction R00024. No gene is listed for this step.
2. 3-Phospho-D-glycerate <=> 3-Phospho-D-glyceroyl phosphate. ATP + 3-Phospho-D-glycerate <=> ADP + 3-Phospho-D-glyceroyl phosphate (R01512, EC 2.7.2.3). Catalysed by phosphoglycerate kinase: pgk (CWO_02375).
3. 3-Phospho-D-glyceroyl phosphate <=> D-Glyceraldehyde 3-phosphate. D-Glyceraldehyde 3-phosphate + Orthophosphate + NAD+ <=> 3-Phospho-D-glyceroyl phosphate + NADH + H+ (R01061, EC 1.2.1.12). Catalysed by glyceraldehyde 3-phosphate dehydrogenase (phosphorylating): CWO_01555.
4. D-Glyceraldehyde 3-phosphate <=> Glycerone phosphate (R01015, EC 5.3.1.1). Catalysed by triosephosphate isomerase (TIM): tpiA (CWO_01600).
5. D-Glyceraldehyde 3-phosphate + Glycerone phosphate <=> D-Fructose 1,6-bisphosphate. D-Fructose 1,6-bisphosphate <=> Glycerone phosphate + D-Glyceraldehyde 3-phosphate (R01068, EC 4.1.2.13). Catalysed by fructose-bisphosphate aldolase, class II: CWO_02380.
6. D-Fructose 1,6-bisphosphate <=> D-Fructose 6-phosphate. Reaction R00762. No gene is listed for this step.
7. D-Fructose 6-phosphate + D-Glyceraldehyde 3-phosphate <=> D-Erythrose 4-phosphate + D-Xylulose 5-phosphate. Reaction R01067 (CWO_00445), as in step 1 of module M00007.
8. D-Erythrose 4-phosphate + Glycerone phosphate <=> Sedoheptulose 1,7-bisphosphate. Sedoheptulose 1,7-bisphosphate <=> Glycerone phosphate + D-Erythrose 4-phosphate (R01829, EC 4.1.2.13). Catalysed by fructose-bisphosphate aldolase, class II: CWO_02380.
9. From the product of step 7: D-Erythrose 4-phosphate + D-Fructose 6-phosphate <=> Sedoheptulose 7-phosphate + D-Glyceraldehyde 3-phosphate. Reaction R08575 (CWO_00440), as in step 2 of module M00007.
10. From the product of step 8: Sedoheptulose 1,7-bisphosphate <=> Sedoheptulose 7-phosphate. Reaction R01845. No gene is listed for this step.
11. Sedoheptulose 7-phosphate + D-Glyceraldehyde 3-phosphate <=> D-Ribose 5-phosphate + D-Xylulose 5-phosphate. Reaction R01641 (CWO_00445), as in step 3 of module M00007.
12. D-Ribose 5-phosphate <=> D-Ribulose 5-phosphate. Reaction R01056 (CWO_02165), as in step 5 of module M00007.
13. From the product of step 11: D-Xylulose 5-phosphate <=> D-Ribulose 5-phosphate. Reaction R01529 (CWO_02830), as in step 4 of module M00007.
14. D-Ribulose 5-phosphate <=> D-Ribulose 1,5-bisphosphate. Reaction R01523. No gene is listed for this step.

Further reactions:
* Glycine <=> L-Serine. 5,10-Methylenetetrahydrofolate + Glycine + H2O <=> Tetrahydrofolate + L-Serine (R00945, EC 2.1.2.1). Catalysed by glycine hydroxymethyltransferase: glyA (CWO_01510).
* 2-Phospho-D-glycerate <=> Phosphoenolpyruvate. 2-Phospho-D-glycerate <=> Phosphoenolpyruvate + H2O (R00658, EC 4.2.1.11). Catalysed by enolase 1/2/3: eno (CWO_02185).
* Acetate <=> Acetyl phosphate. ATP + Acetate <=> ADP + Acetyl phosphate (R00315, EC 2.7.2.1). Catalysed by acetate kinase: CWO_00890.
* 10-Formyltetrahydrofolate <=> 5,10-Methenyltetrahydrofolate. 5,10-Methenyltetrahydrofolate + H2O <=> 10-Formyltetrahydrofolate + H+ (R01655, EC 3.5.4.9). Catalysed by methylenetetrahydrofolate dehydrogenase (NADP+) / methenyltetrahydrofolate cyclohydrolase: CWO_02575.
* 5,10-Methenyltetrahydrofolate <=> 5,10-Methylenetetrahydrofolate. 5,10-Methylenetetrahydrofolate + NADP+ <=> 5,10-Methenyltetrahydrofolate + NADPH (R01220, EC 1.5.1.5). Catalysed by methylenetetrahydrofolate dehydrogenase (NADP+) / methenyltetrahydrofolate cyclohydrolase: CWO_02575.
* 5,10-Methylenetetrahydrofolate <=> 5-Methyltetrahydrofolate. 5-Methyltetrahydrofolate + NAD+ <=> 5,10-Methylenetetrahydrofolate + NADH + H+ (R07168, EC 1.5.1.54). Catalysed by methylenetetrahydrofolate reductase (NADH): metF (CWO_00210).
* L-Aspartate <=> 4-Phospho-L-aspartate. ATP + L-Aspartate <=> ADP + 4-Phospho-L-aspartate (R00480, EC 2.7.2.4). Catalysed by bifunctional aspartokinase / homoserine dehydrogenase 1: thrA (CWO_00990).
* 4-Phospho-L-aspartate <=> L-Aspartate 4-semialdehyde. L-Aspartate 4-semialdehyde + Orthophosphate + NADP+ <=> 4-Phospho-L-aspartate + NADPH + H+ (R02291, EC 1.2.1.11). Catalysed by aspartate-semialdehyde dehydrogenase: CWO_02365.
* D-Fructose 6-phosphate <=> D-Fructose 1,6-bisphosphate. ATP + D-Fructose 6-phosphate <=> ADP + D-Fructose 1,6-bisphosphate (R00756, EC 2.7.1.11). Catalysed by 6-phosphofructokinase 1: CWO_01590.
* Pyruvate <=> Phosphoenolpyruvate. ATP + Pyruvate <=> ADP + Phosphoenolpyruvate (R00200, EC 2.7.1.40). Catalysed by pyruvate kinase: CWO_01665.
* Pyruvate <=> Acetyl-CoA. Pyruvate + CoA + NAD+ <=> Acetyl-CoA + CO2 + NADH + H+ (R00209, EC 1.2.1.104). Catalysed by pyruvate dehydrogenase E1 component: aceE (CWO_01045); dihydrolipoyl dehydrogenase: CWO_01055; pyruvate dehydrogenase E2 component (dihydrolipoyllysine-residue acetyltransferase): CWO_01050.
* 2-Oxoglutarate <=> Succinyl-CoA. 2-Oxoglutarate + CoA + NAD+ <=> Succinyl-CoA + CO2 + NADH + H+ (R08549, EC 1.2.1.105). Catalysed by 2-oxoglutarate dehydrogenase E1 component: sucA (CWO_01575); dihydrolipoyl dehydrogenase: CWO_01055; 2-oxoglutarate dehydrogenase E2 component (dihydrolipoamide succinyltransferase): CWO_01580.
* L-Glutamate <=> L-Glutamyl-tRNA(Glu). tRNA(Glu) + L-Glutamate + ATP <=> L-Glutamyl-tRNA(Glu) + Diphosphate + AMP (R05578, EC 6.1.1.17). Catalysed by glutamyl-tRNA synthetase: gltX (CWO_00320).
* Porphobilinogen <=> Hydroxymethylbilane. 4 Porphobilinogen + H2O <=> Hydroxymethylbilane + 4 Ammonia (R00084, EC 2.5.1.61). Catalysed by hydroxymethylbilane synthase: hemC (CWO_03100).
* Hydroxymethylbilane <=> Uroporphyrinogen III. Hydroxymethylbilane <=> Uroporphyrinogen III + H2O (R03165, EC 4.2.1.75). Catalysed by uroporphyrinogen-III synthase: CWO_03110.
* Uroporphyrinogen III <=> Precorrin 2. 2 S-Adenosyl-L-methionine + Uroporphyrinogen III <=> 2 S-Adenosyl-L-homocysteine + Precorrin 2 (R03194, EC 2.1.1.107). Catalysed by uroporphyrin-III C-methyltransferase / precorrin-2 dehydrogenase / sirohydrochlorin ferrochelatase: CWO_02230.
* Precorrin 2 <=> Sirohydrochlorin. Precorrin 2 + NAD+ <=> Sirohydrochlorin + NADH + H+ (R03947, EC 1.3.1.76). Catalysed by uroporphyrin-III C-methyltransferase / precorrin-2 dehydrogenase / sirohydrochlorin ferrochelatase: CWO_02230.
* D-Ribose 5-phosphate <=> 5-Phospho-alpha-D-ribose 1-diphosphate. ATP + D-Ribose 5-phosphate <=> AMP + 5-Phospho-alpha-D-ribose 1-diphosphate (R01049, EC 2.7.6.1). Catalysed by ribose-phosphate pyrophosphokinase: CWO_00860.
* L-Serine <=> O-Acetyl-L-serine. L-Serine + Acetyl-CoA <=> O-Acetyl-L-serine + CoA (R00586, EC 2.3.1.30). Catalysed by serine O-acetyltransferase: CWO_00250.
* Hydrogen sulfide + O-Acetyl-L-serine <=> Acetate + L-Cysteine. O-Acetyl-L-serine + Hydrogen sulfide <=> L-Cysteine + Acetate (R00897, EC 2.5.1.47). Catalysed by cysteine synthase: CWO_00310.
* L-Serine <=> 5,10-Methylenetetrahydromethanopterin. L-Serine + 5,6,7,8-Tetrahydromethanopterin <=> 5,10-Methylenetetrahydromethanopterin + Glycine + H2O (R09099, EC 2.1.2.1). Catalysed by glycine hydroxymethyltransferase: glyA.
* 2-Phospho-D-glycerate <=> 3-Phospho-D-glycerate (R01518, EC 5.4.2.11). Catalysed by 2,3-bisphosphoglycerate-dependent phosphoglycerate mutase: gpmA (CWO_01585).
* alpha-D-Glucose 6-phosphate <=> beta-D-Fructose 6-phosphate (R02740, EC 5.3.1.9). Catalysed by glucose-6-phosphate isomerase: pgi.
* L-Aspartate 4-semialdehyde <=> (2S,4S)-4-Hydroxy-2,3,4,5-tetrahydrodipicolinate. L-Aspartate 4-semialdehyde + Pyruvate <=> (2S,4S)-4-Hydroxy-2,3,4,5-tetrahydrodipicolinate + H2O (R10147, EC 4.3.3.7). Catalysed by 4-hydroxy-tetrahydrodipicolinate synthase: CWO_00460.
* 3'-Phosphoadenylyl sulfate <=> Adenylyl sulfate. 3'-Phosphoadenylyl sulfate + H2O <=> Adenylyl sulfate + Orthophosphate (R00508, EC 3.1.3.7). Catalysed by 3'(2'), 5'-bisphosphate nucleotidase: CWO_02940.
* D-Fructose 1-phosphate <=> Glycerone phosphate. D-Fructose 1-phosphate <=> Glycerone phosphate + D-Glyceraldehyde (R02568, EC 4.1.2.13). Catalysed by fructose-bisphosphate aldolase, class II: CWO_02380.
* L-Homoserine <=> O-Phospho-L-homoserine. ATP + L-Homoserine <=> ADP + O-Phospho-L-homoserine (R01771, EC 2.7.1.39). Catalysed by homoserine kinase: CWO_00985.
* O-Phospho-L-homoserine <=> L-Threonine. O-Phospho-L-homoserine + H2O <=> L-Threonine + Orthophosphate (R01466, EC 4.2.3.1). Catalysed by threonine synthase: CWO_00980.
* L-Homoserine <=> L-Aspartate 4-semialdehyde. L-Homoserine + NAD+ <=> L-Aspartate 4-semialdehyde + NADH + H+ (R01773, EC 1.1.1.3). Catalysed by bifunctional aspartokinase / homoserine dehydrogenase 1: thrA.
* L-Homoserine <=> L-Aspartate 4-semialdehyde. L-Homoserine + NADP+ <=> L-Aspartate 4-semialdehyde + NADPH + H+ (R01775, EC 1.1.1.3). Catalysed by bifunctional aspartokinase / homoserine dehydrogenase 1: thrA.
* N-Succinyl-LL-2,6-diaminoheptanedioate <=> LL-2,6-Diaminoheptanedioate. N-Succinyl-LL-2,6-diaminoheptanedioate + H2O <=> Succinate + LL-2,6-Diaminoheptanedioate (R02734, EC 3.5.1.18). Catalysed by succinyl-diaminopimelate desuccinylase: CWO_00450.
* LL-2,6-Diaminoheptanedioate <=> meso-2,6-Diaminoheptanedioate (R02735, EC 5.1.1.7). Catalysed by diaminopimelate epimerase: dapF (CWO_03090).
* meso-2,6-Diaminoheptanedioate <=> L-Lysine. meso-2,6-Diaminoheptanedioate <=> L-Lysine + CO2 (R00451, EC 4.1.1.20). Catalysed by diaminopimelate decarboxylase: CWO_02300.
* O-Phospho-L-serine <=> 3-Phosphonooxypyruvate. O-Phospho-L-serine + 2-Oxoglutarate <=> 3-Phosphonooxypyruvate + L-Glutamate (R04173, EC 2.6.1.52). Catalysed by phosphoserine aminotransferase: CWO_01630.
* 2,3,4,5-Tetrahydrodipicolinate <=> N-Succinyl-2-L-amino-6-oxoheptanedioate. Succinyl-CoA + 2,3,4,5-Tetrahydrodipicolinate + H2O <=> CoA + N-Succinyl-2-L-amino-6-oxoheptanedioate (R04365, EC 2.3.1.117). Catalysed by 2,3,4,5-tetrahydropyridine-2,6-dicarboxylate N-succinyltransferase: dapD (CWO_01195).
* N-Succinyl-LL-2,6-diaminoheptanedioate <=> N-Succinyl-2-L-amino-6-oxoheptanedioate. N-Succinyl-LL-2,6-diaminoheptanedioate + 2-Oxoglutarate <=> N-Succinyl-2-L-amino-6-oxoheptanedioate + L-Glutamate (R04475, EC 2.6.1.17). Catalysed by acetylornithine/N-succinyldiaminopimelate aminotransferase: argD (CWO_02815).

Other genes on the map:
* CWO_03160: ferredoxin 2fe-2s [K04755]

Modules complete in this genome:
* Pentose phosphate pathway, non-oxidative phase, fructose-6P => ribose-5P (M00007)
* Assimilatory sulfate reduction, sulfate => H2S (M00176)
